Glutathione metabolism in Burkholderia cepacia ATCC 25416
Subsystem of KBase model GCF_001411495.1, a genome-scale metabolic model of Burkholderia cepacia ATCC 25416. It holds 5 reactions and 15 genes.
The model file names no subsystems; reactions are grouped by the subsystem or pathway that their identifiers have in BiGG, VMH, KEGG or MetaCyc, so a group may be only a fragment of its pathway.

1. gamma-L-Glutamyl-L-cysteine:glycine ligase (ADP-forming) (rxn00351_c0), EC 6.3.2.3
   ATP + Glycine + gamma-Glutamylcysteine → ADP + Phosphate + GSH + H+  (cytosol)
   Genes: APZ15_RS02195
   KEGG R00497

2. glutathione gamma-glutamylaminopeptidase (rxn00350_c0), EC 2.3.2.2, 3.4.19.13
   H2O + GSH ⇌ L-Glutamate + Cys-Gly  (cytosol)
   Genes: APZ15_RS01265 and APZ15_RS33195 and APZ15_RS02295 and APZ15_RS18130 and APZ15_RS29165
   KEGG R00494

3. L-Glutamate:L-cysteine gamma-ligase (ADP-forming) (rxn00646_c0), EC 6.3.2.2
   ATP + L-Glutamate + L-Cysteine → ADP + Phosphate + H+ + gamma-Glutamylcysteine  (cytosol)
   Genes: APZ15_RS13280 and APZ15_RS03755 and APZ15_RS22025
   KEGG R00894

4. L-cysteinylglycine dipeptidase (rxn00650_c0), EC 3.4.11.1, 3.4.11.2, 3.4.11.23
   H2O + Cys-Gly ⇌ Glycine + L-Cysteine  (cytosol)
   Genes: (APZ15_RS15070 and APZ15_RS09470) or APZ15_RS00165 or APZ15_RS08775 or APZ15_RS18225 or APZ15_RS18225
   KEGG R00899

5. glutathione:NADP+ oxidoreductase (rxn00086_c0), EC 1.6.4.2, 1.8.1.7
   NADP + 2 GSH ⇌ NADPH + H+ + Oxidized glutathione  (cytosol)
   Genes: APZ15_RS02930
   KEGG R00115